Metabolic pathways - Capnocytophaga sputigena (part 2 of 4)
KEGG pathway cspu01100
Organism: Capnocytophaga sputigena (Prokaryotes > Bacteria > Bacteroidota > Capnocytophaga)
Derived from the reference map by orthology, which does not show that the pathway is active here.
Only part of this genome's gene assignments is listed here.

## Lipoic acid biosynthesis, plants and bacteria, octanoyl-ACP => dihydrolipoyl-E2/H (module M00881, complete in this genome)
1) Octanoyl-[acp] <=> [Lipoyl-carrier protein E2]-N6-octanoyl-L-lysine. Octanoyl-[acp] + Lipoyl-carrier protein E2 <=> [Lipoyl-carrier protein E2]-N6-octanoyl-L-lysine + Acyl-carrier protein (R12427, EC 2.3.1.181). Catalysed by lipoyl(octanoyl) transferase: CGC55_03475.
2) [Lipoyl-carrier protein E2]-N6-octanoyl-L-lysine <=> Enzyme N6-(dihydrolipoyl)lysine. [Lipoyl-carrier protein E2]-N6-octanoyl-L-lysine + [Fe-S] cluster scaffold protein carrying a [4Fe-4S]2+ cluster + 2 S-Adenosyl-L-methionine + 2 Reduced [2Fe-2S] ferredoxin + 8 H+ <=> Enzyme N6-(dihydrolipoyl)lysine + [Fe-S] cluster scaffold protein + 2 Hydrogen sulfide + 4 Fe2+ + 2 L-Methionine + 2 5'-Deoxyadenosine + 2 Oxidized [2Fe-2S] ferredoxin (R12423, EC 2.8.1.8). Catalysed by lipoyl synthase: lipA (CGC55_02135).
3) From the substrate of step 1: Octanoyl-[acp] <=> [Glycine cleavage system H]-N6-octanoyl-L-lysine. Octanoyl-[acp] + Glycine cleavage system H <=> [Glycine cleavage system H]-N6-octanoyl-L-lysine + Acyl-carrier protein (R12428, EC 2.3.1.181). Catalysed by lipoyl(octanoyl) transferase: CGC55_03475.
4) [Glycine cleavage system H]-N6-octanoyl-L-lysine <=> Dihydrolipoylprotein. [Glycine cleavage system H]-N6-octanoyl-L-lysine + [Fe-S] cluster scaffold protein carrying a [4Fe-4S]2+ cluster + 2 S-Adenosyl-L-methionine + 2 Reduced [2Fe-2S] ferredoxin + 8 H+ <=> Dihydrolipoylprotein + [Fe-S] cluster scaffold protein + 2 Hydrogen sulfide + 4 Fe2+ + 2 L-Methionine + 2 5'-Deoxyadenosine + 2 Oxidized [2Fe-2S] ferredoxin (R12424, EC 2.8.1.8). Catalysed by lipoyl synthase: lipA.

## C10-C20 isoprenoid biosynthesis, bacteria (module M00364, complete in this genome)
1) Dimethylallyl diphosphate + Isopentenyl diphosphate <=> Geranyl diphosphate. Dimethylallyl diphosphate + Isopentenyl diphosphate <=> Diphosphate + Geranyl diphosphate (R01658, EC 2.5.1.1). Catalysed by geranylgeranyl diphosphate synthase, type II: CGC55_03700.
2) Geranyl diphosphate + Isopentenyl diphosphate <=> trans,trans-Farnesyl diphosphate. Geranyl diphosphate + Isopentenyl diphosphate <=> Diphosphate + trans,trans-Farnesyl diphosphate (R02003, EC 2.5.1.10). Catalysed by geranylgeranyl diphosphate synthase, type II: CGC55_03700.
3) trans,trans-Farnesyl diphosphate + Isopentenyl diphosphate <=> Geranylgeranyl diphosphate. trans,trans-Farnesyl diphosphate + Isopentenyl diphosphate <=> Diphosphate + Geranylgeranyl diphosphate (R02061, EC 2.5.1.29). Catalysed by geranylgeranyl diphosphate synthase, type II: CGC55_03700.

## Phosphatidylethanolamine (PE) biosynthesis, PA => PS => PE (module M00093, complete in this genome)
1) Phosphatidate <=> CDP-diacylglycerol. CTP + Phosphatidate <=> Diphosphate + CDP-diacylglycerol (R01799, EC 2.7.7.41). Catalysed by phosphatidate cytidylyltransferase: CGC55_06050, CGC55_13260.
2) CDP-diacylglycerol <=> Phosphatidylserine. CDP-diacylglycerol + L-Serine <=> CMP + Phosphatidylserine (R01800, EC 2.7.8.8). Catalysed by CDP-diacylglycerol---serine O-phosphatidyltransferase: CGC55_00290.
3) Phosphatidylserine <=> Phosphatidylethanolamine. Phosphatidylserine <=> Phosphatidylethanolamine + CO2 (R02055, EC 4.1.1.65). Catalysed by phosphatidylserine decarboxylase: CGC55_02470.

## GDP-Man biosynthesis, Fru-6P => GDP-Man (module M01000, complete in this genome)
1) D-Fructose 6-phosphate <=> D-Mannose 6-phosphate. D-Mannose 6-phosphate <=> D-Fructose 6-phosphate (R00772, EC 5.3.1.8). Catalysed by mannose-6-phosphate isomerase: CGC55_04910.
2) D-Mannose 6-phosphate <=> D-Mannose 1-phosphate (R01818, EC 5.4.2.8). Catalysed by phosphomannomutase: glmM (CGC55_04595).
3) D-Mannose 1-phosphate <=> GDP-mannose. GTP + D-Mannose 1-phosphate <=> Diphosphate + GDP-mannose (R00885, EC 2.7.7.13). Catalysed by mannose-1-phosphate guanylyltransferase: CGC55_01950.

## Cysteine biosynthesis, serine => cysteine (module M00021, complete in this genome)
1) L-Serine <=> O-Acetyl-L-serine. L-Serine + Acetyl-CoA <=> O-Acetyl-L-serine + CoA (R00586, EC 2.3.1.30). Catalysed by serine O-acetyltransferase: CGC55_02365.
2) O-Acetyl-L-serine + Hydrogen sulfide <=> L-Cysteine. O-Acetyl-L-serine + Hydrogen sulfide <=> L-Cysteine + Acetate (R00897, EC 2.5.1.47). Catalysed by cysteine synthase: cysK (CGC55_02370).

## Phosphate acetyltransferase-acetate kinase pathway, acetyl-CoA => acetate (module M00579, complete in this genome)
1) Acetyl-CoA <=> Acetyl phosphate. Acetyl-CoA + Orthophosphate <=> CoA + Acetyl phosphate (R00230, EC 2.3.1.8). Catalysed by phosphate acetyltransferase: CGC55_01645.
2) Acetyl phosphate <=> Acetate. ATP + Acetate <=> ADP + Acetyl phosphate (R00315, EC 2.7.2.1). Catalysed by acetate kinase: CGC55_01650.

## Proline degradation, proline => glutamate (module M00970, complete in this genome)
1) L-Proline <=> (S)-1-Pyrroline-5-carboxylate. L-Proline + Quinone <=> (S)-1-Pyrroline-5-carboxylate + Hydroquinone (R01253, EC 1.5.5.2). Catalysed by proline dehydrogenase: CGC55_03680.
2) (S)-1-Pyrroline-5-carboxylate <=> L-Glutamate 5-semialdehyde. L-Glutamate 5-semialdehyde <=> (S)-1-Pyrroline-5-carboxylate + H2O (R03314). Non-enzymatic.
3) L-Glutamate 5-semialdehyde <=> L-Glutamate. L-Glutamate 5-semialdehyde + NADP+ + H2O <=> L-Glutamate + NADPH + H+ (R13148, EC 1.2.1.88). Catalysed by 1-pyrroline-5-carboxylate dehydrogenase: pruA (CGC55_03960).

## GDP-L-Fuc biosynthesis, GDP-Man => GDP-L-Fuc (module M01016, complete in this genome)
1) GDP-mannose <=> GDP-4-dehydro-6-deoxy-D-mannose. GDP-mannose <=> GDP-4-dehydro-6-deoxy-D-mannose + H2O (R00888, EC 4.2.1.47). Catalysed by GDPmannose 4,6-dehydratase: gmd (CGC55_10260).
2) GDP-4-dehydro-6-deoxy-D-mannose <=> GDP-L-fucose. GDP-L-fucose + NADP+ <=> GDP-4-dehydro-6-deoxy-D-mannose + NADPH + H+ (R05692, EC 1.1.1.271). Catalysed by GDP-L-fucose synthase: CGC55_10255.

## Tetrahydrofolate biosynthesis, GTP => THF (module M00126, partly present)
1) GTP <=> Formamidopyrimidine nucleoside triphosphate. GTP + H2O <=> Formamidopyrimidine nucleoside triphosphate (R00428, EC 3.5.4.16). Catalysed by GTP cyclohydrolase IA: CGC55_00660.
2) Formamidopyrimidine nucleoside triphosphate <=> 2,5-Diaminopyrimidine nucleoside triphosphate. Formamidopyrimidine nucleoside triphosphate + H2O <=> 2,5-Diaminopyrimidine nucleoside triphosphate + Formate (R05046, EC 3.5.4.16). Catalysed by GTP cyclohydrolase IA: CGC55_00660.
3) 2,5-Diaminopyrimidine nucleoside triphosphate <=> 2,5-Diamino-6-(5'-triphosphoryl-3',4'-trihydroxy-2'-oxopentyl)-amino-4-oxopyrimidine (R05048, EC 3.5.4.16). Catalysed by GTP cyclohydrolase IA: CGC55_00660.
4) 2,5-Diamino-6-(5'-triphosphoryl-3',4'-trihydroxy-2'-oxopentyl)-amino-4-oxopyrimidine <=> 7,8-Dihydroneopterin 3'-triphosphate. 7,8-Dihydroneopterin 3'-triphosphate + H2O <=> 2,5-Diamino-6-(5'-triphosphoryl-3',4'-trihydroxy-2'-oxopentyl)-amino-4-oxopyrimidine (R04639, EC 3.5.4.16). Catalysed by GTP cyclohydrolase IA: CGC55_00660.
5) 7,8-Dihydroneopterin 3'-triphosphate <=> Dihydroneopterin phosphate. Reaction R04638.
6) Dihydroneopterin phosphate <=> 7,8-Dihydroneopterin. Reaction R04621.
Alternative to steps 5-6: 7,8-Dihydroneopterin 3'-triphosphate <=> 7,8-Dihydroneopterin. 7,8-Dihydroneopterin 3'-triphosphate + 3 H2O <=> 7,8-Dihydroneopterin + 3 Orthophosphate (R04620, EC 3.1.3.1). Catalysed by alkaline phosphatase: CGC55_12190.
7) 7,8-Dihydroneopterin <=> 6-(Hydroxymethyl)-7,8-dihydropterin. 7,8-Dihydroneopterin <=> Glycolaldehyde + 6-(Hydroxymethyl)-7,8-dihydropterin (R03504, EC 4.1.2.25). Catalysed by 7,8-dihydroneopterin aldolase/epimerase/oxygenase: folB (CGC55_08715).
8) 6-(Hydroxymethyl)-7,8-dihydropterin <=> 6-Hydroxymethyl-7,8-dihydropterin diphosphate. Reaction R03503.
9) From the product of step 7: 6-(Hydroxymethyl)-7,8-dihydropterin <=> Dihydropteroate. 6-(Hydroxymethyl)-7,8-dihydropterin + 4-Aminobenzoate <=> Dihydropteroate + H2O (R03066, EC 2.5.1.15). Catalysed by dihydropteroate synthase: folP (CGC55_12770).
10) From the product of step 8: 6-Hydroxymethyl-7,8-dihydropterin diphosphate <=> Dihydropteroate. 6-Hydroxymethyl-7,8-dihydropterin diphosphate + 4-Aminobenzoate <=> Diphosphate + Dihydropteroate (R03067, EC 2.5.1.15). Catalysed by dihydropteroate synthase: folP.
11) Dihydropteroate <=> Dihydrofolate. ATP + Dihydropteroate + L-Glutamate <=> ADP + Orthophosphate + Dihydrofolate (R02237, EC 6.3.2.12, 6.3.2.17). Catalysed by dihydrofolate synthase / folylpolyglutamate synthase: CGC55_00230.
12) Dihydrofolate <=> Tetrahydrofolate. Tetrahydrofolate + NAD+ <=> Dihydrofolate + NADH + H+ (R00936, EC 1.5.1.3). Catalysed by dihydrofolate reductase: CGC55_12055. Alternatively: Tetrahydrofolate + NADP+ <=> Dihydrofolate + NADPH + H+ (R00939, EC 1.5.1.3). Catalysed by dihydrofolate reductase: CGC55_12055.

## KDO2-lipid A biosynthesis, Raetz pathway, LpxL-LpxM type (module M00060, partly present)
1) UDP-N-acetyl-alpha-D-glucosamine <=> UDP-3-O-(3-hydroxytetradecanoyl)-N-acetylglucosamine. (3R)-3-Hydroxytetradecanoyl-[acyl-carrier protein] + UDP-N-acetyl-alpha-D-glucosamine <=> Acyl-carrier protein + UDP-3-O-(3-hydroxytetradecanoyl)-N-acetylglucosamine (R04567, EC 2.3.1.129). Catalysed by UDP-N-acetylglucosamine acyltransferase: CGC55_13390.
2) UDP-3-O-(3-hydroxytetradecanoyl)-N-acetylglucosamine <=> UDP-3-O-(3-hydroxytetradecanoyl)-D-glucosamine. UDP-3-O-(3-hydroxytetradecanoyl)-N-acetylglucosamine + H2O <=> UDP-3-O-(3-hydroxytetradecanoyl)-D-glucosamine + Acetate (R04587, EC 3.5.1.108). Catalysed by UDP-3-O-[3-hydroxymyristoyl] N-acetylglucosamine deacetylase / 3-hydroxyacyl-[acyl-carrier-protein] dehydratase: CGC55_13385.
3) UDP-3-O-(3-hydroxytetradecanoyl)-D-glucosamine <=> UDP-2,3-bis(3-hydroxytetradecanoyl)glucosamine. UDP-3-O-(3-hydroxytetradecanoyl)-D-glucosamine + (3R)-3-Hydroxytetradecanoyl-[acyl-carrier protein] <=> UDP-2,3-bis(3-hydroxytetradecanoyl)glucosamine + Acyl-carrier protein (R04550, EC 2.3.1.191). Catalysed by UDP-3-O-[3-hydroxymyristoyl] glucosamine N-acyltransferase: lpxD (CGC55_13380), CGC55_13400.
4) UDP-2,3-bis(3-hydroxytetradecanoyl)glucosamine <=> Lipid X. UDP-2,3-bis(3-hydroxytetradecanoyl)glucosamine + H2O <=> UMP + Lipid X (R04549, EC 3.6.1.54). Catalysed by UDP-2,3-diacylglucosamine hydrolase: CGC55_06665.
5) UDP-2,3-bis(3-hydroxytetradecanoyl)glucosamine + Lipid X <=> Lipid A disaccharide. UDP-2,3-bis(3-hydroxytetradecanoyl)glucosamine + Lipid X <=> UDP + Lipid A disaccharide (R04606, EC 2.4.1.182). Catalysed by lipid-A-disaccharide synthase: CGC55_13895.
6) Lipid A disaccharide <=> 2,3,2'3'-Tetrakis(3-hydroxytetradecanoyl)-D-glucosaminyl-1,6-beta-D-glucosamine 1,4'-bisphosphate. ATP + Lipid A disaccharide <=> ADP + 2,3,2'3'-Tetrakis(3-hydroxytetradecanoyl)-D-glucosaminyl-1,6-beta-D-glucosamine 1,4'-bisphosphate (R04657, EC 2.7.1.130). Catalysed by tetraacyldisaccharide 4'-kinase: lpxK (CGC55_04495).
7) 2,3,2'3'-Tetrakis(3-hydroxytetradecanoyl)-D-glucosaminyl-1,6-beta-D-glucosamine 1,4'-bisphosphate <=> 3-Deoxy-D-manno-octulosonyl-lipid IV(A). 2,3,2'3'-Tetrakis(3-hydroxytetradecanoyl)-D-glucosaminyl-1,6-beta-D-glucosamine 1,4'-bisphosphate + CMP-3-deoxy-D-manno-octulosonate <=> 3-Deoxy-D-manno-octulosonyl-lipid IV(A) + CMP (R04658, EC 2.4.99.12). Catalysed by 3-deoxy-D-manno-octulosonic-acid transferase: CGC55_06890.
8) 3-Deoxy-D-manno-octulosonyl-lipid IV(A) <=> KDO2-lipid IVA. 3-Deoxy-D-manno-octulosonyl-lipid IV(A) + CMP-3-deoxy-D-manno-octulosonate <=> KDO2-lipid IVA + CMP (R05074, EC 2.4.99.13). Catalysed by 3-deoxy-D-manno-octulosonic-acid transferase: CGC55_06890.
9) KDO2-lipid IVA <=> Lauroyl-KDO2-lipid IV(A). Dodecanoyl-[acyl-carrier protein] + KDO2-lipid IVA <=> Lauroyl-KDO2-lipid IV(A) + Acyl-carrier protein (R05146, EC 2.3.1.241). Catalysed by Kdo2-lipid IVA lauroyltransferase/acyltransferase: CGC55_05790.
10) Lauroyl-KDO2-lipid IV(A) <=> KDO2-lipid A. Reaction R05075.

## Glycolysis (Embden-Meyerhof pathway), glucose => pyruvate (module M00001, partly present)
1) alpha-D-Glucose <=> alpha-D-Glucose 6-phosphate. Reaction R01786 or R02189 or R09085.
2) alpha-D-Glucose 6-phosphate <=> D-Fructose 6-phosphate (R13199, EC 5.3.1.9). Catalysed by glucose-6-phosphate isomerase: CGC55_06460.
3) D-Fructose 6-phosphate <=> D-Fructose 1,6-bisphosphate. ATP + D-Fructose 6-phosphate <=> ADP + D-Fructose 1,6-bisphosphate (R00756, EC 2.7.1.11). Catalysed by 6-phosphofructokinase 1: pfkA (CGC55_13325).
4) D-Fructose 1,6-bisphosphate <=> Glycerone phosphate + D-Glyceraldehyde 3-phosphate. Reaction R01068 (CGC55_08185, CGC55_01775), as in step 7 of module M00003.
5) Glycerone phosphate <=> D-Glyceraldehyde 3-phosphate. Reaction R01015 (CGC55_00110), as in step 6 of module M00003.
6) D-Glyceraldehyde 3-phosphate <=> 3-Phospho-D-glyceroyl phosphate. Reaction R01061 (gap), as in step 5 of module M00003.
7) 3-Phospho-D-glyceroyl phosphate <=> 3-Phospho-D-glycerate. Reaction R01512 (pgk), as in step 4 of module M00003.
8) 3-Phospho-D-glycerate <=> 2-Phospho-D-glycerate. Reaction R01518 (gpmA), as in step 3 of module M00003.
9) 2-Phospho-D-glycerate <=> Phosphoenolpyruvate. Reaction R00658 (CGC55_12590), as in step 2 of module M00003.
10) Phosphoenolpyruvate <=> Pyruvate. ATP + Pyruvate <=> ADP + Phosphoenolpyruvate (R00200, EC 2.7.1.40). Catalysed by pyruvate kinase: pyk (CGC55_10710).

## Lysine biosynthesis, succinyl-DAP pathway, aspartate => lysine (module M00016, partly present)
1) L-Aspartate <=> 4-Phospho-L-aspartate. ATP + L-Aspartate <=> ADP + 4-Phospho-L-aspartate (R00480, EC 2.7.2.4). Catalysed by aspartate kinase: CGC55_12620; bifunctional aspartokinase / homoserine dehydrogenase 1: CGC55_11820.
2) 4-Phospho-L-aspartate <=> L-Aspartate 4-semialdehyde. L-Aspartate 4-semialdehyde + Orthophosphate + NADP+ <=> 4-Phospho-L-aspartate + NADPH + H+ (R02291, EC 1.2.1.11). Catalysed by aspartate-semialdehyde dehydrogenase: CGC55_09105.
3) L-Aspartate 4-semialdehyde <=> (2S,4S)-4-Hydroxy-2,3,4,5-tetrahydrodipicolinate. L-Aspartate 4-semialdehyde + Pyruvate <=> (2S,4S)-4-Hydroxy-2,3,4,5-tetrahydrodipicolinate + H2O (R10147, EC 4.3.3.7). Catalysed by 4-hydroxy-tetrahydrodipicolinate synthase: CGC55_02190.
4) (2S,4S)-4-Hydroxy-2,3,4,5-tetrahydrodipicolinate <=> 2,3,4,5-Tetrahydrodipicolinate. 2,3,4,5-Tetrahydrodipicolinate + NAD+ + H2O <=> (2S,4S)-4-Hydroxy-2,3,4,5-tetrahydrodipicolinate + NADH + H+ (R04198, EC 1.17.1.8). Catalysed by 4-hydroxy-tetrahydrodipicolinate reductase: dapB (CGC55_02250). Alternatively: 2,3,4,5-Tetrahydrodipicolinate + NADP+ + H2O <=> (2S,4S)-4-Hydroxy-2,3,4,5-tetrahydrodipicolinate + NADPH + H+ (R04199, EC 1.17.1.8). Catalysed by 4-hydroxy-tetrahydrodipicolinate reductase: dapB.
5) 2,3,4,5-Tetrahydrodipicolinate <=> N-Succinyl-2-L-amino-6-oxoheptanedioate. Succinyl-CoA + 2,3,4,5-Tetrahydrodipicolinate + H2O <=> CoA + N-Succinyl-2-L-amino-6-oxoheptanedioate (R04365, EC 2.3.1.117). Catalysed by 2,3,4,5-tetrahydropyridine-2,6-dicarboxylate N-succinyltransferase: CGC55_11770.
6) N-Succinyl-2-L-amino-6-oxoheptanedioate <=> N-Succinyl-LL-2,6-diaminoheptanedioate. N-Succinyl-LL-2,6-diaminoheptanedioate + 2-Oxoglutarate <=> N-Succinyl-2-L-amino-6-oxoheptanedioate + L-Glutamate (R04475, EC 2.6.1.17). Catalysed by acetylornithine/N-succinyldiaminopimelate aminotransferase: CGC55_05860.
7) N-Succinyl-LL-2,6-diaminoheptanedioate <=> LL-2,6-Diaminoheptanedioate. Reaction R02734.
8) LL-2,6-Diaminoheptanedioate <=> meso-2,6-Diaminoheptanedioate (R02735, EC 5.1.1.7). Catalysed by diaminopimelate epimerase: CGC55_13265.
9) meso-2,6-Diaminoheptanedioate <=> L-Lysine. meso-2,6-Diaminoheptanedioate <=> L-Lysine + CO2 (R00451, EC 4.1.1.20). Catalysed by diaminopimelate decarboxylase: lysA (CGC55_13550).

## Riboflavin biosynthesis, plants and bacteria, GTP => riboflavin/FMN/FAD (module M00125, partly present)
1) GTP <=> 2,5-Diamino-6-(5-phospho-D-ribosylamino)pyrimidin-4(3H)-one. GTP + 4 H2O <=> Formate + 2,5-Diamino-6-(5-phospho-D-ribosylamino)pyrimidin-4(3H)-one + 2 Orthophosphate (R00425, EC 3.5.4.25). Catalysed by 3,4-dihydroxy 2-butanone 4-phosphate synthase / GTP cyclohydrolase II: ribB (CGC55_01385).
2) 2,5-Diamino-6-(5-phospho-D-ribosylamino)pyrimidin-4(3H)-one <=> 5-Amino-6-(5'-phosphoribosylamino)uracil. 2,5-Diamino-6-(5-phospho-D-ribosylamino)pyrimidin-4(3H)-one + H2O <=> 5-Amino-6-(5'-phosphoribosylamino)uracil + Ammonia (R03459, EC 3.5.4.26). Catalysed by diaminohydroxyphosphoribosylaminopyrimidine deaminase / 5-amino-6-(5-phosphoribosylamino)uracil reductase: ribD (CGC55_10850).
3) 5-Amino-6-(5'-phosphoribosylamino)uracil <=> 5-Amino-6-(5'-phospho-D-ribitylamino)uracil. 5-Amino-6-(5'-phospho-D-ribitylamino)uracil + NADP+ <=> 5-Amino-6-(5'-phosphoribosylamino)uracil + NADPH + H+ (R03458, EC 1.1.1.193). Catalysed by diaminohydroxyphosphoribosylaminopyrimidine deaminase / 5-amino-6-(5-phosphoribosylamino)uracil reductase: ribD.
4) 5-Amino-6-(5'-phospho-D-ribitylamino)uracil <=> 5-Amino-6-(1-D-ribitylamino)uracil. Reaction R07280.
5) New starting compound: D-Ribulose 5-phosphate <=> L-3,4-Dihydroxybutan-2-one 4-phosphate. D-Ribulose 5-phosphate <=> L-3,4-Dihydroxybutan-2-one 4-phosphate + Formate (R07281, EC 4.1.99.12). Catalysed by 3,4-dihydroxy 2-butanone 4-phosphate synthase / GTP cyclohydrolase II: ribB.
6) 5-Amino-6-(1-D-ribitylamino)uracil + L-3,4-Dihydroxybutan-2-one 4-phosphate <=> 6,7-Dimethyl-8-(D-ribityl)lumazine. 5-Amino-6-(1-D-ribitylamino)uracil + L-3,4-Dihydroxybutan-2-one 4-phosphate <=> 6,7-Dimethyl-8-(D-ribityl)lumazine + 2 H2O + Orthophosphate (R04457, EC 2.5.1.78). Catalysed by 6,7-dimethyl-8-ribityllumazine synthase: CGC55_12345.
7) 6,7-Dimethyl-8-(D-ribityl)lumazine <=> Riboflavin. 2 6,7-Dimethyl-8-(D-ribityl)lumazine <=> Riboflavin + 5-Amino-6-(1-D-ribitylamino)uracil (R00066, EC 2.5.1.9). Catalysed by riboflavin synthase: CGC55_12245.
8) Riboflavin <=> FMN. ATP + Riboflavin <=> ADP + FMN (R00549, EC 2.7.1.26). Catalysed by riboflavin kinase / FMN adenylyltransferase: ribF (CGC55_04325).
9) FMN <=> FAD. ATP + FMN <=> Diphosphate + FAD (R00161, EC 2.7.7.2). Catalysed by riboflavin kinase / FMN adenylyltransferase: ribF.

## Pentose phosphate pathway (Pentose phosphate cycle) (module M00004, partly present)
1) beta-D-Glucose 6-phosphate <=> D-Glucono-1,5-lactone 6-phosphate. Reaction R02736 or R10907.
2) D-Glucono-1,5-lactone 6-phosphate <=> 6-Phospho-D-gluconate. D-Glucono-1,5-lactone 6-phosphate + H2O <=> 6-Phospho-D-gluconate (R02035, EC 3.1.1.31). Catalysed by 6-phosphogluconolactonase: CGC55_10025.
3) 6-Phospho-D-gluconate <=> D-Ribulose 5-phosphate. Reaction R01528 or R10221.
4) D-Ribulose 5-phosphate <=> D-Xylulose 5-phosphate. Reaction R01529 (CGC55_12390), as in step 4 of module M00007.
5) From the product of step 3: D-Ribulose 5-phosphate <=> D-Ribose 5-phosphate. Reaction R01056 (rpiB), as in step 5 of module M00007.
6) D-Ribose 5-phosphate + D-Xylulose 5-phosphate <=> Sedoheptulose 7-phosphate + D-Glyceraldehyde 3-phosphate. Reaction R01641 (CGC55_00075, CGC55_13420), as in step 3 of module M00007.
7) Sedoheptulose 7-phosphate + D-Glyceraldehyde 3-phosphate <=> D-Erythrose 4-phosphate + D-Fructose 6-phosphate. Reaction R08575 (fsa), as in step 2 of module M00007.
8) D-Erythrose 4-phosphate + D-Xylulose 5-phosphate <=> D-Fructose 6-phosphate + D-Glyceraldehyde 3-phosphate. Reaction R01067 (CGC55_00075, CGC55_13420), as in step 1 of module M00007.
9) D-Fructose 6-phosphate <=> alpha-D-Glucose 6-phosphate. Reaction R13199 (CGC55_06460), as in step 2 of module M00001.
10) alpha-D-Glucose 6-phosphate <=> beta-D-Glucose 6-phosphate (R02739, EC 5.3.1.9). Catalysed by glucose-6-phosphate isomerase: CGC55_06460.

## Pimeloyl-ACP biosynthesis, BioC-BioH pathway, malonyl-ACP => pimeloyl-ACP (module M00572, partly present)
1) Malonyl-[acyl-carrier protein] <=> Malonyl-[acp] methyl ester. Reaction R09543.
2) Malonyl-[acp] methyl ester <=> 3-Ketoglutaryl-[acp] methyl ester. Malonyl-[acp] methyl ester + Malonyl-[acyl-carrier protein] <=> 3-Ketoglutaryl-[acp] methyl ester + CO2 + Acyl-carrier protein (R10115, EC 2.3.1.179, 2.3.1.41). Catalysed by 3-oxoacyl-[acyl-carrier-protein] synthase I: CGC55_07040, CGC55_08750; 3-oxoacyl-[acyl-carrier-protein] synthase II: CGC55_08370, CGC55_11980, fabF.
3) 3-Ketoglutaryl-[acp] methyl ester <=> 3-Hydroxyglutaryl-[acp] methyl ester. 3-Ketoglutaryl-[acp] methyl ester + NADPH + H+ <=> 3-Hydroxyglutaryl-[acp] methyl ester + NADP+ (R10116, EC 1.1.1.100). Catalysed by 3-oxoacyl-[acyl-carrier protein] reductase: fabG, CGC55_07420.
4) 3-Hydroxyglutaryl-[acp] methyl ester <=> Enoylglutaryl-[acp] methyl ester. 3-Hydroxyglutaryl-[acp] methyl ester <=> Enoylglutaryl-[acp] methyl ester + H2O (R10117, EC 4.2.1.59). Catalysed by 3-hydroxyacyl-[acyl-carrier-protein] dehydratase: CGC55_03910, CGC55_09175, CGC55_09180.
5) Enoylglutaryl-[acp] methyl ester <=> Glutaryl-[acp] methyl ester. Enoylglutaryl-[acp] methyl ester + NADPH + H+ <=> Glutaryl-[acp] methyl ester + NADP+ (R10118, EC 1.3.1.10). Catalysed by enoyl-[acyl-carrier protein] reductase I: CGC55_12820.
6) Glutaryl-[acp] methyl ester <=> 3-Ketopimeloyl-[acp] methyl ester. Glutaryl-[acp] methyl ester + Malonyl-[acyl-carrier protein] <=> 3-Ketopimeloyl-[acp] methyl ester + CO2 + Acyl-carrier protein (R10119, EC 2.3.1.179, 2.3.1.41). Catalysed by 3-oxoacyl-[acyl-carrier-protein] synthase I: CGC55_07040, CGC55_08750; 3-oxoacyl-[acyl-carrier-protein] synthase II: CGC55_08370, CGC55_11980, fabF.
7) 3-Ketopimeloyl-[acp] methyl ester <=> 3-Hydroxypimeloyl-[acp] methyl ester. 3-Ketopimeloyl-[acp] methyl ester + NADPH + H+ <=> 3-Hydroxypimeloyl-[acp] methyl ester + NADP+ (R10120, EC 1.1.1.100). Catalysed by 3-oxoacyl-[acyl-carrier protein] reductase: fabG, CGC55_07420.
8) 3-Hydroxypimeloyl-[acp] methyl ester <=> Enoylpimeloyl-[acp] methyl ester. 3-Hydroxypimeloyl-[acp] methyl ester <=> Enoylpimeloyl-[acp] methyl ester + H2O (R10121, EC 4.2.1.59). Catalysed by 3-hydroxyacyl-[acyl-carrier-protein] dehydratase: CGC55_03910, CGC55_09175, CGC55_09180.
9) Enoylpimeloyl-[acp] methyl ester <=> Pimeloyl-[acyl-carrier protein] methyl ester. Enoylpimeloyl-[acp] methyl ester + NADPH + H+ <=> Pimeloyl-[acyl-carrier protein] methyl ester + NADP+ (R10122, EC 1.3.1.10). Catalysed by enoyl-[acyl-carrier protein] reductase I: CGC55_12820.
10) Pimeloyl-[acyl-carrier protein] methyl ester <=> Pimeloyl-[acyl-carrier protein]. Reaction R09725.

## Menaquinone biosynthesis, chorismate (+ polyprenyl-PP) => menaquinol (module M00116, partly present)
1) Chorismate <=> Isochorismate (R01717, EC 5.4.4.2). Catalysed by isochorismate synthase: CGC55_03315.
2) Isochorismate <=> 2-Succinyl-5-enolpyruvyl-6-hydroxy-3-cyclohexene-1-carboxylate. Isochorismate + 2-Oxoglutarate <=> 2-Succinyl-5-enolpyruvyl-6-hydroxy-3-cyclohexene-1-carboxylate + CO2 (R08165, EC 2.2.1.9). Catalysed by 2-succinyl-5-enolpyruvyl-6-hydroxy-3-cyclohexene-1-carboxylate synthase: CGC55_14040.
3) 2-Succinyl-5-enolpyruvyl-6-hydroxy-3-cyclohexene-1-carboxylate <=> (1R,6R)-6-Hydroxy-2-succinylcyclohexa-2,4-diene-1-carboxylate. Reaction R08166.
4) (1R,6R)-6-Hydroxy-2-succinylcyclohexa-2,4-diene-1-carboxylate <=> 2-Succinylbenzoate. Reaction R04031.
5) 2-Succinylbenzoate <=> 2-Succinylbenzoyl-CoA. ATP + 2-Succinylbenzoate + CoA <=> AMP + Diphosphate + 2-Succinylbenzoyl-CoA (R04030, EC 6.2.1.26). Catalysed by o-succinylbenzoate---CoA ligase: CGC55_13350.
6) 2-Succinylbenzoyl-CoA <=> 1,4-Dihydroxy-2-naphthoyl-CoA. 2-Succinylbenzoyl-CoA <=> 1,4-Dihydroxy-2-naphthoyl-CoA + H2O (R07263, EC 4.1.3.36). Catalysed by naphthoate synthase: CGC55_07800.
7) 1,4-Dihydroxy-2-naphthoyl-CoA <=> 1,4-Dihydroxy-2-naphthoate. 1,4-Dihydroxy-2-naphthoyl-CoA + H2O <=> 1,4-Dihydroxy-2-naphthoate + CoA (R07262, EC 3.1.2.28). Catalysed by 1,4-dihydroxy-2-naphthoyl-CoA hydrolase: CGC55_02430.
8) 1,4-Dihydroxy-2-naphthoate + all-trans-Polyprenyl diphosphate <=> Demethylmenaquinol. all-trans-Polyprenyl diphosphate + 1,4-Dihydroxy-2-naphthoate <=> Demethylmenaquinol + Diphosphate + CO2 (R10757, EC 2.5.1.74). Catalysed by 1,4-dihydroxy-2-naphthoate polyprenyltransferase: menA (CGC55_08210).
9) Demethylmenaquinol <=> Menaquinol. Demethylmenaquinol + S-Adenosyl-L-methionine <=> Menaquinol + S-Adenosyl-L-homocysteine (R09736, EC 2.1.1.163). Catalysed by demethylmenaquinone methyltransferase / 2-methoxy-6-polyprenyl-1,4-benzoquinol methylase: CGC55_03380.

## Methionine biosynthesis, aspartate => homoserine => methionine (module M00017, partly present)
1) L-Aspartate <=> 4-Phospho-L-aspartate. Reaction R00480 (CGC55_12620, CGC55_11820), as in step 1 of module M00016.
2) 4-Phospho-L-aspartate <=> L-Aspartate 4-semialdehyde. Reaction R02291 (CGC55_09105), as in step 2 of module M00016.
3) L-Aspartate 4-semialdehyde <=> L-Homoserine. L-Homoserine + NAD+ <=> L-Aspartate 4-semialdehyde + NADH + H+ (R01773, EC 1.1.1.3). Catalysed by bifunctional aspartokinase / homoserine dehydrogenase 1: CGC55_11820. Alternatively: L-Homoserine + NADP+ <=> L-Aspartate 4-semialdehyde + NADPH + H+ (R01775, EC 1.1.1.3). Catalysed by bifunctional aspartokinase / homoserine dehydrogenase 1: CGC55_11820.
4) L-Homoserine <=> O-Succinyl-L-homoserine. Succinyl-CoA + L-Homoserine <=> CoA + O-Succinyl-L-homoserine (R01777, EC 2.3.1.46). Catalysed by homoserine O-acetyltransferase/O-succinyltransferase: CGC55_11825.
5) O-Succinyl-L-homoserine <=> L-Cystathionine. Reaction R03260.
6) From the product of step 3: L-Homoserine <=> O-Phospho-L-homoserine. Reaction R01771.
7) O-Phospho-L-homoserine <=> L-Cystathionine. Reaction R13363.
8) L-Cystathionine <=> L-Homocysteine. L-Cystathionine + H2O <=> L-Homocysteine + Ammonia + Pyruvate (R01286, EC 4.4.1.13). Catalysed by cysteine-S-conjugate beta-lyase: CGC55_02875.
9) L-Homocysteine <=> L-Methionine. 5-Methyltetrahydropteroyltri-L-glutamate + L-Homocysteine <=> Tetrahydropteroyltri-L-glutamate + L-Methionine (R04405, EC 2.1.1.14). Catalysed by 5-methyltetrahydropteroyltriglutamate--homocysteine methyltransferase: CGC55_12860.

## De novo pyrimidine biosynthesis, glutamine (+ PRPP) => UMP (module M00051, partly present)
1) L-Glutamine <=> Carbamoyl phosphate. 2 ATP + L-Glutamine + HCO3- + H2O <=> 2 ADP + Orthophosphate + L-Glutamate + Carbamoyl phosphate (R00575, EC 6.3.5.5). Catalysed by carbamoyl-phosphate synthase large subunit: CGC55_13615; carbamoyl-phosphate synthase small subunit: CGC55_12580.
2) Carbamoyl phosphate <=> N-Carbamoyl-L-aspartate. Carbamoyl phosphate + L-Aspartate <=> Orthophosphate + N-Carbamoyl-L-aspartate (R01397, EC 2.1.3.2). Catalysed by aspartate carbamoyltransferase catalytic subunit: CGC55_12440.
3) N-Carbamoyl-L-aspartate <=> (S)-Dihydroorotate. (S)-Dihydroorotate + H2O <=> N-Carbamoyl-L-aspartate (R01993, EC 3.5.2.3). Catalysed by dihydroorotase: CGC55_03255, CGC55_06790.
4) (S)-Dihydroorotate <=> Orotate. (S)-Dihydroorotate + Quinone <=> Orotate + Hydroquinone (R01868, EC 1.3.5.2). Catalysed by dihydroorotate dehydrogenase: CGC55_02035.
5) Orotate + 5-Phospho-alpha-D-ribose 1-diphosphate <=> Orotidine 5'-phosphate. Orotidine 5'-phosphate + Diphosphate <=> Orotate + 5-Phospho-alpha-D-ribose 1-diphosphate (R01870, EC 2.4.2.10). Catalysed by orotate phosphoribosyltransferase: CGC55_01755.
6) Orotidine 5'-phosphate <=> UMP. Orotidine 5'-phosphate <=> UMP + CO2 (R00965, EC 4.1.1.23). Catalysed by orotidine-5'-phosphate decarboxylase: pyrF (CGC55_02825).

## PreQ1 biosynthesis, GTP => 7-Aminomethyl-7-deazaguanine (module M00988, partly present)
1) GTP <=> Formamidopyrimidine nucleoside triphosphate. Reaction R00428 (CGC55_00660), as in step 1 of module M00126.
2) Formamidopyrimidine nucleoside triphosphate <=> 2,5-Diaminopyrimidine nucleoside triphosphate. Reaction R05046 (CGC55_00660), as in step 2 of module M00126.
3) 2,5-Diaminopyrimidine nucleoside triphosphate <=> 2,5-Diamino-6-(5'-triphosphoryl-3',4'-trihydroxy-2'-oxopentyl)-amino-4-oxopyrimidine. Reaction R05048 (CGC55_00660), as in step 3 of module M00126.
4) 2,5-Diamino-6-(5'-triphosphoryl-3',4'-trihydroxy-2'-oxopentyl)-amino-4-oxopyrimidine <=> 7,8-Dihydroneopterin 3'-triphosphate. Reaction R04639 (CGC55_00660), as in step 4 of module M00126.
5) 7,8-Dihydroneopterin 3'-triphosphate <=> 6-Carboxy-5,6,7,8-tetrahydropterin. 7,8-Dihydroneopterin 3'-triphosphate + H2O <=> 6-Carboxy-5,6,7,8-tetrahydropterin + Acetaldehyde + Triphosphate (R09959, EC 4.1.2.50). Catalysed by 6-pyruvoyltetrahydropterin/6-carboxytetrahydropterin synthase: CGC55_06680.
6) 6-Carboxy-5,6,7,8-tetrahydropterin <=> 7-Carboxy-7-carbaguanine. 6-Carboxy-5,6,7,8-tetrahydropterin <=> 7-Carboxy-7-carbaguanine + Ammonia (R10002, EC 4.3.99.3). Catalysed by 7-carboxy-7-deazaguanine synthase: CGC55_11860.
7) 7-Carboxy-7-carbaguanine <=> 7-Cyano-7-carbaguanine. Reaction R09978.
8) 7-Cyano-7-carbaguanine <=> 7-Aminomethyl-7-carbaguanine. Reaction R07605.

## Shikimate pathway, phosphoenolpyruvate + erythrose-4P => chorismate (module M00022, partly present)
1) Phosphoenolpyruvate + D-Erythrose 4-phosphate <=> 2-Dehydro-3-deoxy-D-arabino-heptonate 7-phosphate. Reaction R01826.
2) 2-Dehydro-3-deoxy-D-arabino-heptonate 7-phosphate <=> 3-Dehydroquinate. 2-Dehydro-3-deoxy-D-arabino-heptonate 7-phosphate <=> 3-Dehydroquinate + Orthophosphate (R03083, EC 4.2.3.4). Catalysed by 3-dehydroquinate synthase: aroB (CGC55_04815).
3) 3-Dehydroquinate <=> 3-Dehydroshikimate. 3-Dehydroquinate <=> 3-Dehydroshikimate + H2O (R03084, EC 4.2.1.10). Catalysed by 3-dehydroquinate dehydratase II: aroQ (CGC55_02640).
4) 3-Dehydroshikimate <=> Shikimate. Reaction R02413.
5) Shikimate <=> Shikimate 3-phosphate. ATP + Shikimate <=> ADP + Shikimate 3-phosphate (R02412, EC 2.7.1.71). Catalysed by shikimate kinase: CGC55_13590.
6) Shikimate 3-phosphate <=> 5-O-(1-Carboxyvinyl)-3-phosphoshikimate. Phosphoenolpyruvate + Shikimate 3-phosphate <=> Orthophosphate + 5-O-(1-Carboxyvinyl)-3-phosphoshikimate (R03460, EC 2.5.1.19). Catalysed by 3-phosphoshikimate 1-carboxyvinyltransferase: CGC55_05990.
7) 5-O-(1-Carboxyvinyl)-3-phosphoshikimate <=> Chorismate. 5-O-(1-Carboxyvinyl)-3-phosphoshikimate <=> Chorismate + Orthophosphate (R01714, EC 4.2.3.5). Catalysed by chorismate synthase: CGC55_01770.

## Pyrimidine deoxyribonucleotide biosynthesis, UDP => dTTP (module M00938, partly present)
1) UDP <=> dUDP. Reaction R02018 (CGC55_02100, CGC55_10860), as in step 7 of module M00053.
2) dUDP <=> dUTP. Reaction R02331 (CGC55_06855), as in step 8 of module M00053.
3) dUTP <=> dUMP. dUTP + H2O <=> dUMP + Diphosphate (R02100, EC 3.6.1.23). Catalysed by dUTP diphosphatase: CGC55_10650.
4) dUMP <=> dTMP. dUMP + 5,10-Methylenetetrahydrofolate <=> Dihydrofolate + dTMP (R02101, EC 2.1.1.45). Catalysed by thymidylate synthase: CGC55_10225.
5) dTMP <=> dTDP. Reaction R02094.
6) dTDP <=> dTTP. ATP + dTDP <=> ADP + dTTP (R02093, EC 2.7.4.6). Catalysed by nucleoside-diphosphate kinase: CGC55_06855.

## Pantothenate biosynthesis, valine/L-aspartate => pantothenate (module M00119, partly present)
1) L-Valine <=> 3-Methyl-2-oxobutanoic acid. L-Valine + 2-Oxoglutarate <=> 3-Methyl-2-oxobutanoic acid + L-Glutamate (R01214, EC 2.6.1.42). Catalysed by branched-chain amino acid aminotransferase: CGC55_04745, CGC55_11245.
2) 3-Methyl-2-oxobutanoic acid <=> 2-Dehydropantoate. 5,10-Methylenetetrahydrofolate + 3-Methyl-2-oxobutanoic acid + H2O <=> Tetrahydrofolate + 2-Dehydropantoate (R01226, EC 2.1.2.11). Catalysed by 3-methyl-2-oxobutanoate hydroxymethyltransferase: panB (CGC55_12730).
3) 2-Dehydropantoate <=> (R)-Pantoate. Reaction R02472.
4) New starting compound: L-Aspartate <=> beta-Alanine. L-Aspartate <=> beta-Alanine + CO2 (R00489, EC 4.1.1.11). Catalysed by aspartate 1-decarboxylase: CGC55_01625.
5) (R)-Pantoate + beta-Alanine <=> Pantothenate. ATP + (R)-Pantoate + beta-Alanine <=> AMP + Diphosphate + Pantothenate (R02473, EC 6.3.2.1). Catalysed by pantoate--beta-alanine ligase: CGC55_04580.

## Cysteine biosynthesis, methionine => cysteine (module M00609, partly present)
1) L-Methionine <=> S-Adenosyl-L-methionine. Orthophosphate + Diphosphate + S-Adenosyl-L-methionine <=> ATP + L-Methionine + H2O (R00177, EC 2.5.1.6). Catalysed by S-adenosylmethionine synthetase: CGC55_04220.
2) S-Adenosyl-L-methionine <=> S-Adenosyl-L-homocysteine. Reaction R10404.
3) S-Adenosyl-L-homocysteine <=> S-Ribosyl-L-homocysteine. S-Adenosyl-L-homocysteine + H2O <=> S-Ribosyl-L-homocysteine + Adenine (R00194, EC 3.2.2.9). Catalysed by adenosylhomocysteine nucleosidase: CGC55_02620.
4) S-Ribosyl-L-homocysteine <=> L-Homocysteine. S-Ribosyl-L-homocysteine <=> (S)-4,5-Dihydroxypentane-2,3-dione + L-Homocysteine (R01291, EC 4.4.1.21). Catalysed by S-ribosylhomocysteine lyase: CGC55_09025.
5) L-Homocysteine <=> L-Cystathionine. Reaction R10305.
6) L-Cystathionine <=> L-Cysteine. L-Cystathionine + H2O <=> L-Cysteine + Ammonia + 2-Oxobutanoate (R01001, EC 4.4.1.1). Catalysed by cystathionine gamma-lyase / homocysteine desulfhydrase: CGC55_09095.

## UDP-MurNAc biosynthesis, Fru-6P => UDP-MurNAc (module M00995, partly present)
1) D-Fructose 6-phosphate <=> D-Glucosamine 6-phosphate. L-Glutamine + D-Fructose 6-phosphate <=> L-Glutamate + D-Glucosamine 6-phosphate (R00768, EC 2.6.1.16). Catalysed by glutamine---fructose-6-phosphate transaminase (isomerizing): glmS (CGC55_04310).
2) D-Glucosamine 6-phosphate <=> alpha-D-Glucosamine 1-phosphate. Reaction R02060.
3) alpha-D-Glucosamine 1-phosphate <=> N-Acetyl-alpha-D-glucosamine 1-phosphate. Reaction R05332.
4) N-Acetyl-alpha-D-glucosamine 1-phosphate <=> UDP-N-acetyl-alpha-D-glucosamine. Reaction R00416.
5) UDP-N-acetyl-alpha-D-glucosamine <=> UDP-N-acetyl-3-(1-carboxyvinyl)-D-glucosamine. Phosphoenolpyruvate + UDP-N-acetyl-alpha-D-glucosamine <=> UDP-N-acetyl-3-(1-carboxyvinyl)-D-glucosamine + Orthophosphate (R00660, EC 2.5.1.7). Catalysed by UDP-N-acetylglucosamine 1-carboxyvinyltransferase: murA (CGC55_02870).
6) UDP-N-acetyl-3-(1-carboxyvinyl)-D-glucosamine <=> UDP-N-acetylmuramate. UDP-N-acetylmuramate + NAD+ <=> UDP-N-acetyl-3-(1-carboxyvinyl)-D-glucosamine + NADH + H+ (R03191, EC 1.3.1.98). Catalysed by UDP-N-acetylmuramate dehydrogenase: CGC55_02020. Alternatively: UDP-N-acetylmuramate + NADP+ <=> UDP-N-acetyl-3-(1-carboxyvinyl)-D-glucosamine + NADPH + H+ (R03192, EC 1.3.1.98). Catalysed by UDP-N-acetylmuramate dehydrogenase: CGC55_02020.

## CDP-Tyv biosynthesis, Glc-1P => CDP-Par => CDP-Tyv (module M01029, partly present)
1) D-Glucose 1-phosphate <=> CDP-glucose. CTP + D-Glucose 1-phosphate <=> Diphosphate + CDP-glucose (R00956, EC 2.7.7.33). Catalysed by glucose-1-phosphate cytidylyltransferase: rfbF (CGC55_10360).
2) CDP-glucose <=> CDP-4-dehydro-6-deoxy-D-glucose. CDP-glucose <=> CDP-4-dehydro-6-deoxy-D-glucose + H2O (R02426, EC 4.2.1.45). Catalysed by CDP-glucose 4,6-dehydratase: rfbG (CGC55_10355).
